Pathway: Carbon metabolism - Methylobacterium sp. NMS14P
KEGG pathway mens01200
Organism: Methylobacterium sp. NMS14P (Prokaryotes > Bacteria > Alphaproteobacteria > Methylobacterium)
Derived from the reference map by orthology, which does not show that the pathway is active here.
Only part of this genome's gene assignments is listed here.
Class: Pathway map

[Citrate cycle, second carbon oxidation, 2-oxoglutarate => oxaloacetate (module M00011, complete in this genome)]
(1) 2-Oxoglutarate + Enzyme N6-(lipoyl)lysine => [Dihydrolipoyllysine-residue succinyltransferase] S-succinyldihydrolipoyllysine. Reaction R00621 then R03316 or R01700.
(2) [Dihydrolipoyllysine-residue succinyltransferase] S-succinyldihydrolipoyllysine => Succinyl-CoA + Enzyme N6-(dihydrolipoyl)lysine. Succinyl-CoA + Enzyme N6-(dihydrolipoyl)lysine <=> CoA + [Dihydrolipoyllysine-residue succinyltransferase] S-succinyldihydrolipoyllysine (R02570, EC 2.3.1.61). Catalysed by 2-oxoglutarate dehydrogenase E2 component (dihydrolipoamide succinyltransferase): odhB (LOK46_04885).
(3) Enzyme N6-(dihydrolipoyl)lysine => Enzyme N6-(lipoyl)lysine. Reaction R07618.
(4) Succinyl-CoA <=> Succinate. ATP + Succinate + CoA <=> ADP + Orthophosphate + Succinyl-CoA (R00405, EC 6.2.1.5). Catalysed by succinyl-CoA synthetase alpha subunit: sucD (LOK46_04870); succinyl-CoA synthetase beta subunit: sucC (LOK46_04865).
(5) Succinate <=> Fumarate. Quinone + Succinate <=> Hydroquinone + Fumarate (R02164, EC 1.3.5.1). Catalysed by succinate dehydrogenase flavoprotein subunit: sdhA (LOK46_02520); succinate dehydrogenase cytochrome b subunit: sdhC (LOK46_02510); succinate dehydrogenase membrane anchor subunit: sdhD (LOK46_02515).
(6) Fumarate <=> (S)-Malate. (S)-Malate <=> Fumarate + H2O (R01082, EC 4.2.1.2). Catalysed by fumarate hydratase, class II: fumC (LOK46_24770), fumC (LOK46_26105).
(7) (S)-Malate => Oxaloacetate. (S)-Malate + NAD+ <=> Oxaloacetate + NADH + H+ (R00342, EC 1.1.1.37). Catalysed by malate dehydrogenase: mdh (LOK46_04860). Alternatively: (S)-Malate + Quinone <=> Oxaloacetate + Hydroquinone (R00361, EC 1.1.5.4). Catalysed by malate dehydrogenase (quinone): mqo (LOK46_01810), mqo (LOK46_26090).

[Glycolysis, core module involving three-carbon compounds (module M00002, complete in this genome)]
(1) Glycerone phosphate <=> D-Glyceraldehyde 3-phosphate. D-Glyceraldehyde 3-phosphate <=> Glycerone phosphate (R01015, EC 5.3.1.1). Catalysed by triosephosphate isomerase (TIM): tpiA (LOK46_16745).
(2) D-Glyceraldehyde 3-phosphate <=> 3-Phospho-D-glyceroyl phosphate. D-Glyceraldehyde 3-phosphate + Orthophosphate + NAD+ <=> 3-Phospho-D-glyceroyl phosphate + NADH + H+ (R01061, EC 1.2.1.12). Catalysed by glyceraldehyde 3-phosphate dehydrogenase (phosphorylating): gap (LOK46_00805).
(3) 3-Phospho-D-glyceroyl phosphate <=> 3-Phospho-D-glycerate. Reaction R01512.
(4) 3-Phospho-D-glycerate <=> 2-Phospho-D-glycerate. 2-Phospho-D-glycerate <=> 3-Phospho-D-glycerate (R01518, EC 5.4.2.12). Catalysed by 2,3-bisphosphoglycerate-independent phosphoglycerate mutase: gpmI (LOK46_25290).
(5) 2-Phospho-D-glycerate <=> Phosphoenolpyruvate. 2-Phospho-D-glycerate <=> Phosphoenolpyruvate + H2O (R00658, EC 4.2.1.11). Catalysed by enolase 1/2/3: eno (LOK46_05190).
(6) Phosphoenolpyruvate => Pyruvate. ATP + Pyruvate <=> ADP + Phosphoenolpyruvate (R00200, EC 2.7.1.40). Catalysed by pyruvate kinase: pyk (LOK46_00640), pyk (LOK46_17860).

[Pentose phosphate pathway, oxidative phase, glucose-6P => ribulose-5P (module M00006, complete in this genome)]
(1) beta-D-Glucose 6-phosphate => D-Glucono-1,5-lactone 6-phosphate. beta-D-Glucose 6-phosphate + NADP+ <=> D-Glucono-1,5-lactone 6-phosphate + NADPH + H+ (R02736, EC 1.1.1.363, 1.1.1.49). Catalysed by glucose-6-phosphate 1-dehydrogenase: zwf (LOK46_20620), zwf (LOK46_23160). Alternatively: beta-D-Glucose 6-phosphate + NAD+ <=> D-Glucono-1,5-lactone 6-phosphate + NADH + H+ (R10907, EC 1.1.1.363). Catalysed by glucose-6-phosphate 1-dehydrogenase: zwf.
(2) D-Glucono-1,5-lactone 6-phosphate => 6-Phospho-D-gluconate. D-Glucono-1,5-lactone 6-phosphate + H2O <=> 6-Phospho-D-gluconate (R02035, EC 3.1.1.31). Catalysed by 6-phosphogluconolactonase: pgl (LOK46_12440).
(3) 6-Phospho-D-gluconate => D-Ribulose 5-phosphate. 6-Phospho-D-gluconate + NADP+ <=> D-Ribulose 5-phosphate + CO2 + NADPH + H+ (R01528, EC 1.1.1.44). Catalysed by 6-phosphogluconate dehydrogenase: gnd (LOK46_12435). Alternatively: 6-Phospho-D-gluconate + NAD+ <=> D-Ribulose 5-phosphate + CO2 + NADH + H+ (R10221, EC 1.1.1.343). Catalysed by 6-phosphogluconate dehydrogenase: gnd.

[Entner-Doudoroff pathway, glucose-6P => glyceraldehyde-3P + pyruvate (module M00008, complete in this genome)]
(1) beta-D-Glucose 6-phosphate => D-Glucono-1,5-lactone 6-phosphate. Reaction R02736 (zwf), as in step 1 of module M00006.
(2) D-Glucono-1,5-lactone 6-phosphate => 6-Phospho-D-gluconate. Reaction R02035 (pgl), as in step 2 of module M00006.
(3) 6-Phospho-D-gluconate => 2-Dehydro-3-deoxy-6-phospho-D-gluconate. 6-Phospho-D-gluconate <=> 2-Dehydro-3-deoxy-6-phospho-D-gluconate + H2O (R02036, EC 4.2.1.12). Catalysed by phosphogluconate dehydratase: edd (LOK46_18210).
(4) 2-Dehydro-3-deoxy-6-phospho-D-gluconate <=> D-Glyceraldehyde 3-phosphate + Pyruvate (R05605, EC 4.1.2.14). Catalysed by 2-dehydro-3-deoxyphosphogluconate aldolase / (4S)-4-hydroxy-2-oxoglutarate aldolase: eda (LOK46_18215).

[Citrate cycle, first carbon oxidation, oxaloacetate => 2-oxoglutarate (module M00010, complete in this genome)]
(1) Oxaloacetate + Acetyl-CoA <=> Citrate. Reaction R00351.
(2) Citrate => Isocitrate. Citrate <=> cis-Aconitate + H2O (R01325, EC 4.2.1.3). Catalysed by aconitate hydratase A / 2-methylisocitrate dehydratase: acnA (LOK46_18970). Then: Isocitrate <=> cis-Aconitate + H2O (R01900, EC 4.2.1.3). Catalysed by aconitate hydratase A / 2-methylisocitrate dehydratase: acnA. Alternatively: Citrate <=> Isocitrate (R01324, EC 4.2.1.3). Catalysed by aconitate hydratase A / 2-methylisocitrate dehydratase: acnA.
(3) Isocitrate => 2-Oxoglutarate. Isocitrate + NADP+ <=> Oxalosuccinate + NADPH + H+ (R01899, EC 1.1.1.42). Catalysed by isocitrate dehydrogenase: LOK46_29790. Then: Oxalosuccinate <=> 2-Oxoglutarate + CO2 (R00268, EC 1.1.1.42). Catalysed by isocitrate dehydrogenase: LOK46_29790. Alternatively: Isocitrate + NADP+ <=> 2-Oxoglutarate + CO2 + NADPH + H+ (R00267, EC 1.1.1.42). Catalysed by isocitrate dehydrogenase: LOK46_29790.

[Reductive pentose phosphate cycle (Calvin cycle) (module M00165, partly present)]
(1) CO2 + D-Ribulose 1,5-bisphosphate => 3-Phospho-D-glycerate. Reaction R00024.
(2) 3-Phospho-D-glycerate <=> 3-Phospho-D-glyceroyl phosphate. Reaction R01512.
(3) 3-Phospho-D-glyceroyl phosphate <=> D-Glyceraldehyde 3-phosphate. Reaction R01061 (gap), as in step 2 of module M00002.
(4) D-Glyceraldehyde 3-phosphate <=> Glycerone phosphate. Reaction R01015 (tpiA), as in step 1 of module M00002.
(5) D-Glyceraldehyde 3-phosphate + Glycerone phosphate <=> D-Fructose 1,6-bisphosphate. D-Fructose 1,6-bisphosphate <=> Glycerone phosphate + D-Glyceraldehyde 3-phosphate (R01068, EC 4.1.2.13). Catalysed by fructose-bisphosphate aldolase, class II: fba (LOK46_00785); fructose-bisphosphate aldolase, class I: LOK46_05805.
(6) D-Fructose 1,6-bisphosphate => D-Fructose 6-phosphate. D-Fructose 1,6-bisphosphate + H2O <=> D-Fructose 6-phosphate + Orthophosphate (R00762, EC 3.1.3.11). Catalysed by fructose-1,6-bisphosphatase II / sedoheptulose-1,7-bisphosphatase: glpX (LOK46_15750).
(7) D-Fructose 6-phosphate + D-Glyceraldehyde 3-phosphate <=> D-Erythrose 4-phosphate + D-Xylulose 5-phosphate. Reaction R01067.
(8) D-Erythrose 4-phosphate + Glycerone phosphate => Sedoheptulose 1,7-bisphosphate. Sedoheptulose 1,7-bisphosphate <=> Glycerone phosphate + D-Erythrose 4-phosphate (R01829, EC 4.1.2.13). Catalysed by fructose-bisphosphate aldolase, class II: fba; fructose-bisphosphate aldolase, class I: LOK46_05805.
(9) From the product of step 7: D-Erythrose 4-phosphate + D-Fructose 6-phosphate <=> Sedoheptulose 7-phosphate + D-Glyceraldehyde 3-phosphate. Reaction R08575.
(10) From the product of step 8: Sedoheptulose 1,7-bisphosphate => Sedoheptulose 7-phosphate. Sedoheptulose 1,7-bisphosphate + H2O <=> Sedoheptulose 7-phosphate + Orthophosphate (R01845, EC 3.1.3.11, 3.1.3.37). Catalysed by fructose-1,6-bisphosphatase II / sedoheptulose-1,7-bisphosphatase: glpX.
(11) Sedoheptulose 7-phosphate + D-Glyceraldehyde 3-phosphate <=> D-Ribose 5-phosphate + D-Xylulose 5-phosphate. Reaction R01641.
(12) D-Ribose 5-phosphate <=> D-Ribulose 5-phosphate (R01056, EC 5.3.1.6). Catalysed by ribose 5-phosphate isomerase A: rpiA (LOK46_14660).
(13) From the product of step 11: D-Xylulose 5-phosphate <=> D-Ribulose 5-phosphate. D-Ribulose 5-phosphate <=> D-Xylulose 5-phosphate (R01529, EC 5.1.3.1). Catalysed by ribulose-phosphate 3-epimerase: rpe (LOK46_18855).
(14) D-Ribulose 5-phosphate => D-Ribulose 1,5-bisphosphate. Reaction R01523.

[Serine biosynthesis, glycerate-3P => serine (module M00020, partly present)]
(1) 3-Phospho-D-glycerate => 3-Phosphonooxypyruvate. 3-Phospho-D-glycerate + NAD+ <=> 3-Phosphonooxypyruvate + NADH + H+ (R01513, EC 1.1.1.95). Catalysed by D-3-phosphoglycerate dehydrogenase / 2-oxoglutarate reductase: serA (LOK46_07405), LOK46_23615.
(2) 3-Phosphonooxypyruvate => O-Phospho-L-serine. Reaction R04173.
(3) O-Phospho-L-serine => L-Serine. O-Phospho-L-serine + H2O <=> L-Serine + Orthophosphate (R00582, EC 3.1.3.3). Catalysed by phosphoserine phosphatase: serB (LOK46_24825).

[C4-dicarboxylic acid cycle, phosphoenolpyruvate carboxykinase type (module M00170, partly present)]
(1) Phosphoenolpyruvate => Oxaloacetate. Orthophosphate + Oxaloacetate <=> H2O + Phosphoenolpyruvate + CO2 (R00345, EC 4.1.1.31). Catalysed by phosphoenolpyruvate carboxylase: LOK46_19390, LOK46_27365.
(2) Oxaloacetate <=> L-Aspartate. Reaction R00355.
(3) L-Aspartate <=> Oxaloacetate. Reaction R00355.
(4) Oxaloacetate => Phosphoenolpyruvate. ATP + Oxaloacetate <=> ADP + Phosphoenolpyruvate + CO2 (R00341, EC 4.1.1.49). Catalysed by phosphoenolpyruvate carboxykinase (ATP): LOK46_16950.

[Further reactions]
Acetyl-CoA => Malonyl-CoA. ATP + Acetyl-CoA + HCO3- <=> ADP + Orthophosphate + Malonyl-CoA (R00742, EC 6.4.1.2). Catalysed by acetyl-CoA carboxylase, biotin carboxylase subunit: accC (LOK46_14690); acetyl-CoA carboxylase carboxyl transferase subunit alpha: LOK46_09795; acetyl-CoA carboxylase carboxyl transferase subunit beta: accD (LOK46_17975); acetyl-CoA carboxylase biotin carboxyl carrier protein: accB (LOK46_14685).
Propanoyl-CoA => (S)-Methylmalonyl-CoA. ATP + Propanoyl-CoA + HCO3- <=> ADP + Orthophosphate + (S)-Methylmalonyl-CoA (R01859, EC 6.4.1.3). Catalysed by propionyl-CoA carboxylase beta subunit: LOK46_15340.
(S)-Methylmalonyl-CoA => (R)-Methylmalonyl-CoA. (R)-Methylmalonyl-CoA <=> (S)-Methylmalonyl-CoA (R02765, EC 5.1.99.1). Catalysed by methylmalonyl-CoA/ethylmalonyl-CoA epimerase: mce (LOK46_11065).
Acetoacetyl-CoA <=> Acetyl-CoA. 2 Acetyl-CoA <=> CoA + Acetoacetyl-CoA (R00238, EC 2.3.1.9). Catalysed by acetyl-CoA C-acetyltransferase: LOK46_00010, LOK46_27400.
(R)-3-Hydroxybutanoyl-CoA <=> Crotonoyl-CoA. (R)-3-Hydroxybutanoyl-CoA <=> Crotonoyl-CoA + H2O (R03027, EC 4.2.1.55). Catalysed by 3-hydroxybutyryl-CoA dehydratase: croR (LOK46_27015).
Crotonoyl-CoA => (2S)-Ethylmalonyl-CoA. (2S)-Ethylmalonyl-CoA + NADP+ <=> Crotonoyl-CoA + CO2 + NADPH + H+ (R09291, EC 1.3.1.85). Catalysed by crotonyl-CoA carboxylase/reductase: ccrA (LOK46_05780).
(2S)-Ethylmalonyl-CoA <=> (2R)-Ethylmalonyl-CoA (R09979, EC 5.1.99.1). Catalysed by methylmalonyl-CoA/ethylmalonyl-CoA epimerase: mce.
Pyruvate => Phosphoenolpyruvate. ATP + Pyruvate + Orthophosphate <=> AMP + Phosphoenolpyruvate + Diphosphate (R00206, EC 2.7.9.1). Catalysed by pyruvate, orthophosphate dikinase: ppdK (LOK46_15200).
alpha-D-Glucose => alpha-D-Glucose 6-phosphate. ATP + alpha-D-Glucose <=> ADP + alpha-D-Glucose 6-phosphate (R01786, EC 2.7.1.2). Catalysed by glucokinase: LOK46_28745.
Hydrogen peroxide => Oxygen. 2 Hydrogen peroxide <=> Oxygen + 2 H2O (R00009, EC 1.11.1.6). Catalysed by catalase: LOK46_01490, LOK46_03400, LOK46_23640.
(S)-Malate => L-Malyl-CoA. ATP + (S)-Malate + CoA <=> ADP + Orthophosphate + L-Malyl-CoA (R01256, EC 6.2.1.9). Catalysed by malate-CoA ligase subunit alpha: sucD (LOK46_19395); malate-CoA ligase subunit beta: LOK46_19400.
Formylmethanofuran => 5-Formyl-5,6,7,8-tetrahydromethanopterin. Formylmethanofuran + 5,6,7,8-Tetrahydromethanopterin <=> Methanofuran + 5-Formyl-5,6,7,8-tetrahydromethanopterin (R03390, EC 2.3.1.101). Catalysed by formylmethanofuran--tetrahydromethanopterin N-formyltransferase: fhcD (LOK46_02850).
5-Formyl-5,6,7,8-tetrahydromethanopterin <=> 5,10-Methenyltetrahydromethanopterin. 5,10-Methenyltetrahydromethanopterin + H2O <=> 5-Formyl-5,6,7,8-tetrahydromethanopterin + H+ (R03464, EC 3.5.4.27). Catalysed by methenyltetrahydromethanopterin cyclohydrolase: mch (LOK46_02880).
5,10-Methylenetetrahydrofolate => 5-Methyltetrahydrofolate. 5-Methyltetrahydrofolate + NAD+ <=> 5,10-Methylenetetrahydrofolate + NADH + H+ (R07168, EC 1.5.1.54). Catalysed by methylenetetrahydrofolate reductase (NADH): metF (LOK46_11495).
3-Oxopropanoate => Acetyl-CoA. 3-Oxopropanoate + CoA + NAD+ <=> Acetyl-CoA + CO2 + NADH + H+ (R00705, EC 1.2.1.18, 1.2.1.27). Catalysed by malonate-semialdehyde dehydrogenase (acetylating) / methylmalonate-semialdehyde dehydrogenase: LOK46_20020.
3-Oxopropanoate => Acetyl-CoA. 3-Oxopropanoate + CoA + NADP+ <=> Acetyl-CoA + CO2 + NADPH + H+ (R00706, EC 1.2.1.18). Catalysed by malonate-semialdehyde dehydrogenase (acetylating) / methylmalonate-semialdehyde dehydrogenase: LOK46_20020.
O-Acetyl-L-serine + Hydrogen sulfide => L-Cysteine. O-Acetyl-L-serine + Hydrogen sulfide <=> L-Cysteine + Acetate (R00897, EC 2.5.1.47). Catalysed by cysteine synthase: LOK46_30515.
Methanol => Formaldehyde. Methanol + 2 Ferricytochrome cL <=> Formaldehyde + 2 Ferrocytochrome cL + 2 H+ (R01146, EC 1.1.2.7). Catalysed by methanol dehydrogenase (cytochrome c) subunit 1: LOK46_22645; methanol dehydrogenase (cytochrome c) subunit 2: LOK46_22630.
(Z)-But-2-ene-1,2,3-tricarboxylate <=> (2S,3R)-3-Hydroxybutane-1,2,3-tricarboxylate. (2S,3R)-3-Hydroxybutane-1,2,3-tricarboxylate <=> (Z)-But-2-ene-1,2,3-tricarboxylate + H2O (R04425, EC 4.2.1.99). Catalysed by aconitate hydratase A / 2-methylisocitrate dehydratase: acnA.
(S)-Malate <=> Acetyl-CoA + Glyoxylate. (S)-Malate + CoA <=> Acetyl-CoA + H2O + Glyoxylate (R00472, EC 2.3.3.9). Catalysed by malate synthase: LOK46_09045.
Pyruvate => Acetyl-CoA. Pyruvate + CoA + NAD+ <=> Acetyl-CoA + CO2 + NADH + H+ (R00209, EC 1.2.1.104). Catalysed by pyruvate dehydrogenase E1 component subunit alpha: pdhA (LOK46_05210); pyruvate dehydrogenase E1 component subunit beta: LOK46_05215; pyruvate dehydrogenase E1 component: mdeB (LOK46_29325); pyruvate dehydrogenase E2 component (dihydrolipoyllysine-residue acetyltransferase): LOK46_29320.
2-Oxoglutarate => Succinyl-CoA. 2-Oxoglutarate + CoA + NAD+ <=> Succinyl-CoA + CO2 + NADH + H+ (R08549, EC 1.2.1.105). Catalysed by 2-oxoglutarate dehydrogenase E2 component (dihydrolipoamide succinyltransferase): odhB.
L-Serine => Ammonia + Pyruvate. L-Serine <=> Pyruvate + Ammonia (R00220, EC 4.3.1.19). Catalysed by threonine dehydratase: ilvA (LOK46_03375).
Formate => CO2. Formate + NAD+ <=> H+ + CO2 + NADH (R00519, EC 1.17.1.9). Catalysed by formate dehydrogenase major subunit: fdnG (LOK46_05715), fdhF (LOK46_26795).
5,10-Methylenetetrahydromethanopterin => 5,10-Methenyltetrahydromethanopterin. 5,10-Methylenetetrahydromethanopterin + NADP+ <=> 5,10-Methenyltetrahydromethanopterin + NADPH (R08059, EC 1.5.1.-). Catalysed by methylene-tetrahydromethanopterin dehydrogenase: LOK46_02870.

[Modules complete in this genome]
Cysteine biosynthesis, serine => cysteine (M00021)
Formaldehyde assimilation, serine pathway (M00346)
Citrate cycle, first carbon oxidation, oxaloacetate => 2-oxoglutarate (M00010)
Citrate cycle, second carbon oxidation, 2-oxoglutarate => oxaloacetate (M00011)
Glycolysis, core module involving three-carbon compounds (M00002)
Pentose phosphate pathway, oxidative phase, glucose-6P => ribulose-5P (M00006)
Pentose phosphate pathway, non-oxidative phase, fructose-6P => ribose-5P (M00007)
Entner-Doudoroff pathway, glucose-6P => glyceraldehyde-3P + pyruvate (M00008)
Ethylmalonyl pathway (M00373)
CAM (Crassulacean acid metabolism), dark (M00168)
CAM (Crassulacean acid metabolism), light (M00169)
